# Cardiolipin Biosynthesis CL(10:0/14:0/20:0/28:1(9Z)) (SMP0003402, PW004200)

Organism: Saccharomyces cerevisiae
Category: Metabolite Pathway / Metabolic

## Reactions and transport
1. Hydrogen Ion + Glycerone phosphate + NADPH => NADP + Glycerol 3-phosphate
2. (2E)-Hexadecenoyl-CoA + Glycerol 3-phosphate => Coenzyme A + 1-palmitoylglycerol 3-phosphate; catalysed by Glycerol-3-phosphate O-acyltransferase (GPT2, SCT1)
3. Palmityl-CoA + 1-palmitoylglycerol 3-phosphate => Coenzyme A + PA(10:0/14:0); catalysed by oleoyl-CoA: lysophosphatidate acyltransferase (LOA1, ALE1, TGL4, SLC1, TGL5)
4. Transport: PA(10:0/14:0) [Mitochondrial Outer Membrane] => PA(10:0/14:0) [Inner Membrane]; transporter: Ups1/Mdm35p heterodimer (UPS1, MDM35)
5. Transport: PA(10:0/14:0) [Endoplasmic Reticulum] => PA(10:0/14:0) [Mitochondrial Outer Membrane]; transporter: ERMES COMPLEX (MMM1, MDM12, MDM10, MDM34)
6. PA(10:0/14:0) + Cytidine triphosphate + Hydrogen Ion => CDP-DG(10:0/14:0) + Pyrophosphate; catalysed by Phosphatidate cytidylyltransferase (CDS1, TAM41); EC 2.7.7.41
7. CDP-DG(10:0/14:0) + Glycerol 3-phosphate => Cytidine monophosphate + PGP(16:0/16:0) + Hydrogen Ion; catalysed by CDP-diacylglycerol--glycerol-3-phosphate 3-phosphatidyltransferase (PGS1); EC 2.7.8.5
8. Water + PGP(16:0/16:0) => PG(16:0/16:0) + Phosphate; catalysed by Phosphatidylglycerophosphatase GEP4, mitochondrial (GEP4); EC 3.1.3.27
9. PG(16:0/16:0) + CDP-DG(20:0/28:1(9Z)) => Cytidine monophosphate + CL(10:0/14:0/20:0/28:1(9Z)) + Hydrogen Ion; catalysed by Cardiolipin synthase (CMP-forming) (CRD1); EC 2.7.8.41
10. CL(10:0/14:0/20:0/28:1(9Z)) => CL(10:0/14:0/20:0/28:1(9Z)) (the change is not specified)
11. CL(10:0/14:0/20:0/28:1(9Z)) => 1-MLCL(0:0/10:0/14:0/20:0); catalysed by lipase Cldp1 (CENPK1137D_3078)
12. 1-MLCL(0:0/10:0/14:0/20:0) => 2-MLCL(10:0/14:0/20:0/0:0)
13. 2-MLCL(10:0/14:0/20:0/0:0) => 2-MLCL(10:0/14:0/20:0/0:0) (the change is not specified)
14. 2-MLCL(10:0/14:0/20:0/0:0) => CL(10:0/14:0/20:0/28:1(9Z)); catalysed by transacylase Taz1p (CENPK1137D_1833)

## Proteins
Glycerol-3-phosphate O-acyltransferase 2 (GPT2, P36148); Glycerol-3-phosphate O-acyltransferase 1 (SCT1, P32784); acyl-CoA:lyso-phospholipid acyltransferase (ALE1, Q08548); Probable 1-acyl-sn-glycerol-3-phosphate acyltransferase (SLC1, P33333); Lipase 4 (TGL4, P36165); Lysophosphatidic acid:oleoyl-CoA acyltransferase 1 (LOA1, Q06508); Lipase 5 (TGL5, Q12043); CDP-diacylglycerol--glycerol-3-phosphate 3-phosphatidyltransferase (PGS1, P25578); Phosphatidate cytidylyltransferase, mitochondrial (TAM41, P53230); Phosphatidylglycerophosphatase GEP4, mitochondrial (GEP4, P38812); Protein UPS1, mitochondrial (UPS1, Q05776); Mitochondrial distribution and morphology protein 34 (MDM34, P53083); Phosphatidate cytidylyltransferase (CDS1, P38221); Mitochondrial distribution and morphology protein 35 (MDM35, O60200); Maintenance of mitochondrial morphology protein 1 (MMM1, P41800); Mitochondrial distribution and morphology protein 10 (MDM10, P18409); Mitochondrial distribution and morphology protein 12 (MDM12, Q92328); Cardiolipin synthase (CMP-forming) (CRD1, Q07560); lipase Cldp1 (CENPK1137D_3078, N1P9W4); transacylase Taz1p (CENPK1137D_1833, N1NWI7)

## Metabolites
(2E)-Hexadecenoyl-CoA; 1-MLCL(0:0/10:0/14:0/20:0); 1-palmitoylglycerol 3-phosphate; 2-MLCL(10:0/14:0/20:0/0:0); CDP-DG(10:0/14:0); CDP-DG(20:0/28:1(9Z)); CL(10:0/14:0/20:0/28:1(9Z)); Coenzyme A; Cytidine monophosphate; Cytidine triphosphate; Glycerol 3-phosphate; Glycerone phosphate; Hydrogen Ion; NADP; NADPH; PA(10:0/14:0); PG(16:0/16:0); PGP(16:0/16:0); Palmityl-CoA; Phosphate; Pyrophosphate; Water

## Description
The biosynthesis of cardiolipin (CL) begins in the endoplasmic reticulum. Glycerone phosphate interacts with an NADPH resulting in the release of NADP and glycerol 3-phosphate. Glycerol 3-phosphate reacts with glycerol-3-phosphate O-acyltransferase resulting in the release of 1-acyl-sn-glycerol 3-phosphate (lysophosphatidic acid or LysoPA). The resulting compound reacts with an acyl-CoA via lysophosphatidate acyltransferase, resulting in the release of a phosphatidic acid (PA or 1,2-diacyl-sn-glycerol 3-phosphate). Phosphatidic acid is transported to the mitochondrial outer membrane. Once in, it gets transported into the mitochondrial inner membrane. The phosphatidic acid reacts with cytidine triphosphate through a phosphatidate cytidyltransferase resulting in the release of a CDP-diacylglycerol (CDP-DG). The resulting compound reacts with a glycerol 3-phosphate through a CDP-diacylglycerol-glycerol-3-phosphate 3-phosphatidyltransferase resulting in the release of cytidine monophosphate and phosphatidylglycerophosphate (PGP). PGP reacts with phosphatidylglycerophosphatase GEP4 resulting in the release of phosphatidylglycerol (PG). PG reacts with a CDP-DG through a cardiolipin synthase resulting in the release of CL and cytidine monophosphate. Cardiolipin remodelling begins with the removal of an acyl chain to form 1-monolysocardiolipin (1-MLCL) via the lipase Cld1p. This is followed by the enzyme Taz1p transferring an acyl chain from a phospholipid (e.g. phosphatidylcholine) to reform cardiolipin.

## References
PMID 8196651, PMID 7961476, PMID 15210723, PMID 7476212, PMID 8789261, PMID 9169874, PMID 11544256, PMID 8196765, PMID 24374639, PMID 7608137, PMID 1332308, PMID 8972579, PMID 8203164